AGORA 1.03 Bacillus megaterium DSM319: genome-scale metabolic model of Bacillus megaterium DSM319
AGORA reconstructs the metabolism of human gut microbes semi-automatically (Magnusdottir et al. 2017, PMID 27893703).

The model has 1708 reactions, 1384 metabolites and 1323 genes. Metabolites by compartment: cytosol 1194, extracellular space 190.

Subsystems (reactions, genes):
- Transport, extracellular: 221, 225
- Exchange/demand reaction: 199, 119
- Glycerophospholipid metabolism: 167, 36
- Fatty acid synthesis: 154, 31
- Nucleotide interconversion: 65, 39
- Cell wall biosynthesis: 63, 33
- Valine, leucine, and isoleucine metabolism: 44, 47
- Arginine and proline metabolism: 38, 59
- Glycolysis/gluconeogenesis: 36, 52
- Methionine and cysteine metabolism: 35, 39
- Vitamin B12 metabolism: 31, 27
- Folate metabolism: 31, 30
- Citric acid cycle: 29, 34
- Glycine, serine, alanine, and threonine metabolism: 26, 38
- Pentose phosphate pathway: 26, 43
- Pyrimidine synthesis: 23, 17
- Ubiquinone and other terpenoid-quinone biosynthesis: 21, 15
- Starch and sucrose metabolism: 21, 16
- Histidine metabolism: 19, 32
- Peptide metabolism: 18, 7
- NAD metabolism: 18, 23
- Tryptophan metabolism: 17, 18
- Pyruvate metabolism: 17, 32
- Reactions with no subsystem: 17, 29
- Glyoxylate and dicarboxylate metabolism: 16, 21
- Pyrimidine catabolism: 16, 16
- Phenylalanine metabolism: 15, 33
- Vitamin B2 metabolism: 14, 20
- Terpenoid backbone biosynthesis: 14, 9
- Butanoate metabolism: 13, 28
- Aminosugar metabolism: 13, 14
- Propanoate metabolism: 12, 17
- Glutamate metabolism: 12, 17
- Purine catabolism: 12, 12
- Alanine and aspartate metabolism: 12, 27
- CoA synthesis: 11, 12
- Pentose and glucuronate interconversions: 11, 18
- Purine synthesis: 11, 12
- Thiamine metabolism: 11, 10
- Fructose and mannose metabolism: 11, 15
- Tyrosine metabolism: 10, 27
- Heme synthesis: 10, 12
- Inositol phosphate metabolism: 9, 16
- Lysine metabolism: 9, 10
- Biotin metabolism: 9, 14
- Vitamin B6 metabolism: 8, 13
- Fatty acid oxidation: 8, 10
- Urea cycle: 8, 12
- Galactose metabolism: 8, 14
- Sulfur metabolism: 7, 17
- Plant polysaccharide degradation: 7, 7
- Nitrogen metabolism: 7, 7
- Unassigned: 7, 9
- Oxidative phosphorylation: 6, 13
- Glutathione metabolism: 5, 13
- Cholesterol metabolism: 5, 5
- beta-Alanine metabolism: 4, 7
- Nucleotide salvage pathway: 4, 4
- Aminobenzoate degradation: 3, 6
- Tetrahydrobiopterin metabolism: 3, 6
- Miscellaneous: 3, 7
- ROS detoxification: 3, 13
- Benzoate degradation: 2, 2
- Others: 2, 5
- tRNA Charging: 2, 2
- Lipopolysaccharide biosynthesis: 2, 2
- Biosynthesis of siderophore group nonribosomal peptides: 2, 2
- Squalene and cholesterol synthesis: 2, 3
- Naphthalene degradation: 2, 4
- Selenoamino acid metabolism: 2, 2
- Methane metabolism: 1, 3
- Phosphonate and phosphinate metabolism: 1, 2
- Taurine and hypotaurine metabolism: 1, 1
- Aminophosphonate metabolism: 1, 1
- Vitamin A metabolism: 1, 7
- Lipoate metabolism: 1, 1
- Carbon fixation in photosynthetic organisms: 1, 2
- Steroid metabolism: 1, 1
- Bile acid synthesis: 1, 7

Biomass reaction biomass106: 0.0079397 10-Formyltetrahydrofolate + 0.0079397 2-Demethylmenaquinone 8 + 0.0079397 5-Methyltetrahydrofolate + 0.0079397 acyl carrier protein + 0.0018061 Peptidoglycan polymer (n subunits) + 0.0079397 Adenosylcobalamin + 0.0018061 Anteisoheptadecanoyllipoteichoic acid (n=24), linked, unsubstituted + 0.0018061 Anteisoheptadecanoyllipoteichoic acid (n=24), linked, N-acetyl-D-glucosamine + 0.0018061 Anteisoheptadecanoyllipoteichoic acid (n=24), linked, D-alanine substituted + 0.0018061 Anteisoheptadecanoyllipoteichoic acid (n=24), linked, glucose substituted + 0.26756 L-alanine + 0.0079397 S-Adenosyl-L-methionine + 0.1934 L-argininium(1+) + 0.14833 L-asparagine + 0.14833 L-aspartate(1-) + 41.2914 ATP + 0.0079397 calcium(2+) + 0.0079397 Chloride + 0.0085871 cardiolipin (tetraoctadecanoyl, n-C18:0) + 0.0085871 cardiolipin (14-methyl-hexadecanoyl, anteiso-C17) + 0.0085871 cardiolipin (15-methyl-hexadecanoyl, iso-C17) + 0.0079397 Coenzyme A + 0.0079397 Co2+ + 0.026124 CTP + 0.0079397 Cu2+ + 0.056954 L-cysteine + 0.016628 dATP + 0.010249 dCTP + 0.010249 dGTP + DNA replication + 0.016628 dTTP + 0.0079397 Flavin adenine dinucleotide oxidized + 0.0079397 Fe2+ + 0.0079397 Fe3+ + 0.26101 L-glutamine + 0.26101 L-glutamate(1-) + 0.40933 Glycine + 0.0018061 glycerol teichoic acid (n=45), linked, unsubstituted + 0.0018061 glycerol teichoic acid (n=45), linked, D-ala substituted + 0.0018061 glycerol teichoic acid (n=45), linked, glucose substituted + 0.0079397 Reduced glutathione + 0.042403 GTP + 41.257 proton + 0.081948 L-histidine + 0.0018061 Isoheptadecanoyllipoteichoic acid (n=24), linked, unsubstituted + 0.0018061 Isoheptadecanoyllipoteichoic acid (n=24), linked, N-acetyl-D-glucosamine + 0.0018061 Isoheptadecanoyllipoteichoic acid (n=24), linked, D-alanine substituted + 0.0018061 Isoheptadecanoyllipoteichoic acid (n=24), linked, glucose substituted + 0.27043 L-isoleucine + 0.0079397 potassium + 0.34746 L-leucine + 0.3237 L-lysinium(1+) + 0.1135 L-methionine + 0.0079397 magnesium + 0.0079397 Mn2+ + 0.0079397 Menaquinone 8 + 0.0079397 Nicotinamide adenine dinucleotide + 0.0079397 Nicotinamide adenine dinucleotide phosphate + 0.0085871 phosphatidylethanolamine (dioctadecanoyl, n-C18:0) + 0.0085871 Phosphatidylethanolamine (14-methyl-hexadecanoyl, anteiso-C17) + 0.0085871 Phosphatidylethanolamine (15-methyl-hexadecanoyl, iso-C17) + 0.0085871 Phosphatidylglycerol (dioctadecanoyl, n-C18:0) + 0.0085871 Phosphatidylglycerol (14-methyl-hexadecanoyl, anteiso-C17) + 0.0085871 Phosphatidylglycerol (15-methyl-hexadecanoyl, iso-C17) + 0.17619 L-phenylalanine + 0.0079397 Protoheme + 0.16103 L-proline + Protein biosynthesis + 0.0079397 Putrescine + 0.0079397 Pyridoxal 5-phosphate + 0.0079397 Ubiquinone-8 + 0.0079397 Riboflavin + RNA transcription + 0.21675 L-serine + 0.0079397 Siroheme + 0.0079397 sulfate + 0.0079397 Spermidine + 0.0018061 Stearoyllipoteichoic acid (n=24), linked, unsubstituted + 0.0018061 Stearoyllipoteichoic acid (n=24), linked, N-acetyl-D-glucosamine + 0.0018061 Stearoyllipoteichoic acid (n=24), linked, D-alanine substituted + 0.0018061 Stearoyllipoteichoic acid (n=24), linked, glucose substituted + 0.0018061 minor teichoic acid (acetylgalactosamine glucose phosphate, n=30) + 0.0079397 5,6,7,8-Tetrahydrofolate + 0.0079397 Thiamine diphosphate + 0.18684 L-threonine + 0.054496 L-tryptophan + 0.11104 L-tyrosine + 0.0018061 Undecaprenyl diphosphate + 0.028225 UTP + 0.30772 L-valine + 0.0079397 Zinc => 0.0072242 Peptidoglycan polymer (n-1 subunits) + 41.257 ADP + 0.0079397 apoprotein + Produced biomass + 0.0079397 Cobinamide + 0.0079397 5,6-Dimethylbenzimidazole + 45.354 Water + 41.2491 hydrogenphosphate + 0.1849 Diphosphate